formaldehyde oxidation II (glutathione-dependent) in an organism or community that the file does not name
Subsystem of bin_009 (David-Lee86/min-com-choc), a genome-scale metabolic model of an organism or community that the file does not name. It holds 3 reactions and 3 genes.

1. S-(hydroxymethyl)glutathione dehydrogenase (RXN-2962)
   S-(hydroxymethyl)glutathione + NAD(P)+ -> S-formylglutathione + NAD(P)H + H+  (cytosol)
   Genes: bin_009_contig10_183190_184305_-

2. S-Formylglutathione hydrolase (S-FORMYLGLUTATHIONE-HYDROLASE-RXN)
   S-formylglutathione + H2O -> H+ + formate + glutathione  (cytosol)
   Genes: (bin_009_contig12_193414_193758_-) or (bin_009_contig12_192894_193409_-)

3. S-(hydroxymethyl)glutathione synthase (RXN-2961)
   formaldehyde + glutathione -> S-(hydroxymethyl)glutathione  (cytosol)

Genes: bin_009_contig10_183190_184305_-, bin_009_contig12_193414_193758_-, bin_009_contig12_192894_193409_-